One subsystem of BiGGr 562_19193, a genome-scale metabolic model of Escherichia coli (genome 562.19193): 5 reactions and 4 genes.
The model file names no subsystems; reactions are grouped by the subsystem or pathway that their identifiers have in BiGG, VMH, KEGG or MetaCyc, so a group may be only a fragment of its pathway.

1. glycerate kinase, EC 2.7.1.31
   ATP(4-) + D-glycerate => 3-phosphonato-D-glycerate(3-) + ADP(3-) + hydron  (cytosol)
   Genes: JJELMMLE_00514

2. glyoxalate carboligase, EC 4.1.1.47
   2 glyoxylate + hydron => 2-hydroxy-3-oxopropanoate + CO2  (cytosol)
   Genes: JJELMMLE_00508

3. Glycolate dehydrogenase (NAD), EC 1.1.1.26, 1.1.1.29, 1.1.1.79
   glyoxylate + hydron + NADH(2-) => glycolate + NAD(1-)  (cytosol)
   Genes: JJELMMLE_03922 or JJELMMLE_01082

4. Glycolate dehydrogenase (NADP), EC 1.1.1.79
   glyoxylate + hydron + NADPH(4-) => glycolate + NADP(3-)  (cytosol)
   Genes: JJELMMLE_01082 or JJELMMLE_03922

5. Dehydroglycine Hydratase
   dehydroglycinate + H2O + hydron => glyoxylate + ammonium  (cytosol)
   Genes: none (spontaneous)

Subsystem: Glyoxylate Metabolism